One subsystem of C_acetobutylicum (DriesClose/Validation-PaRMMoSaHN), a genome-scale metabolic model of an organism or community that the file does not name: 7 reactions and 3 genes.

- H+ + NADPH + 4-Coumaroyl-CoA ⇌ NADP + CoA + p-Coumaraldehyde in the cytosol. 4-Hydroxycinnamyl aldehyde:NADP+ oxidoreductase (CoA-hydroxycinnamoylating) (EC 1.2.1.44), encoded by BCPNCO_17880.
- NADP + CoA + Caffeyl aldehyde ⇌ H+ + NADPH + Caffeoyl-CoA in the cytosol. Caffeic aldehyde:NADP+ oxidoreductase (CoA-caffeoylating) (EC 1.2.1.44), encoded by BCPNCO_17880.
- H+ + NADPH + Sinapoyl-CoA ⇌ NADP + CoA + Sinapaldehyde in the cytosol. sinapoyl aldehyde:NADP+ oxidoreductase (CoA-sinapoylating) (EC 1.2.1.44), encoded by BCPNCO_17880.
- NADP + CoA + Cinnamaldehyde ⇌ H+ + NADPH + Cinnamoyl-CoA in the cytosol. cinnamaldehyde:NADP+ oxidoreductase (CoA-cinnamoylating) (EC 1.2.1.44), encoded by BCPNCO_17880.
- NADP + Coniferol ⇌ H+ + NADPH + Ferulaldehyde in the cytosol. coniferyl alcohol:NADP+ oxidoreductase (EC 1.1.1.195), encoded by BCPNCO_19285 or BCPNCO_19415.
- NADP + CoA + Ferulaldehyde ⇌ H+ + NADPH + Feruloyl-CoA in the cytosol. Coniferyl aldehyde:NADP+ oxidoreductase (CoA-feruloylating) (EC 1.2.1.44), encoded by BCPNCO_17880.
- NADPH + 5-Hydroxyferuloyl-CoA ⇌ NADP + CoA + 5-Hydroxyconiferaldehyde in the cytosol. cinnamaldehyde:NADP+ oxidoreductase (CoA-cinnamoylating) (EC 1.2.1.44), encoded by BCPNCO_17880.

Subsystem: capsiconiate biosynthesis